indole-3-acetate biosynthesis IV (bacteria) in an organism or community that the file does not name
Subsystem of Cecum.out.p_ctg.gfa.seq.fa.len.circular.fa.120 (ParkinsonLab/ChickenGIT_modeling), a genome-scale metabolic model of an organism or community that the file does not name. It holds 7 reactions and 1 gene.

- H2O + Acetamide -> Acetate + NH3 in the cytosol. Acetamide amidohydrolase (EC 3.5.1.4), encoded by Cecum_out_p_ctg_gfa_seq_fa_len_circular__983717_985126.
- H2O + H+ + 2-Phenylacetamide -> NH3 + PACT in the cytosol. 2-phenylacetamide amidohydrolase (EC 3.5.1.4), encoded by Cecum_out_p_ctg_gfa_seq_fa_len_circular__983717_985126.
- H2O + Indole-3-acetamide -> NH3 + Indoleacetate in the cytosol. Indole-3-acetamide amidohydrolase (EC 3.5.1.4), encoded by Cecum_out_p_ctg_gfa_seq_fa_len_circular__983717_985126.
- H2O + 4-Guanidinobutanamide -> NH3 + 4-Guanidinobutanoate in the cytosol. 4-Guanidinobutanamide amidohydrolase (EC 3.5.1.4), encoded by Cecum_out_p_ctg_gfa_seq_fa_len_circular__983717_985126.
- H2O + Acrylamide -> NH3 + Acrylate in the cytosol. AMID5 (EC 3.5.1.4), encoded by Cecum_out_p_ctg_gfa_seq_fa_len_circular__983717_985126.
- H2O + Benzamide -> NH3 + Benzoate in the cytosol. Acylamide aminohydrolase (EC 3.5.1.4), encoded by Cecum_out_p_ctg_gfa_seq_fa_len_circular__983717_985126.
- H2O + Monocarboxylic acid amide -> NH3 + Carboxylic acid in the cytosol. Monocarboxylic acid amide amidohydrolase (EC 3.5.1.4), encoded by Cecum_out_p_ctg_gfa_seq_fa_len_circular__983717_985126.